KBase model GCF_000185905.1: Transport
Organism: Mesorhizobium ciceri biovar biserrulae WSM1271
56 reactions and 116 genes.
The model file names no subsystems; reactions are grouped by the subsystem or pathway that their identifiers have in BiGG, VMH, KEGG or MetaCyc, so a group may be only a fragment of its pathway.

reaction | equation | compartment | EC | gene rule | PMID
Transport of dicarboxylates, extracellular | H+ [extracellular space] + Fumarate [extracellular space] <=> H+ [cytosol] + Fumarate [cytosol] | several | 2.A.56.-.- | Mesci_1183 | -
Transport of succinate, extracellular | Succinate [extracellular space] + H+ [extracellular space] <=> Succinate [cytosol] + H+ [cytosol] | several | 2.A.56.-.- | Mesci_1183 | -
L-methionine R-oxide transport via ABC system | H2O [cytosol] + ATP [cytosol] + L-methionine R-oxide [extracellular space] => ADP [cytosol] + Phosphate [cytosol] + H+ [cytosol] + L-methionine R-oxide [cytosol] | several | - | Mesci_0691 and Mesci_0693 | -
Lead (Pb+2) ABC transporter | H2O [cytosol] + ATP [cytosol] + Pb [cytosol] => ADP [cytosol] + Phosphate [cytosol] + H+ [cytosol] + Pb [extracellular space] | several | - | Mesci_0186 and Mesci_2311 and Mesci_4731 | -
oligopeptide-transporting ATPase | H2O [cytosol] + ATP [cytosol] + L-alanylglycine [extracellular space] => ADP [cytosol] + Phosphate [cytosol] + H+ [cytosol] + L-alanylglycine [cytosol] | several | 3.6.3.23, 3.A.1.5.- | (Mesci_1637 and Mesci_5705 and Mesci_5258 and Mesci_0264 and Mesci_3943) or (Mesci_1640 and Mesci_0266) or (Mesci_5257 and Mesci_5706 and Mesci_1639 and Mesci_1638 and Mesci_3944 and Mesci_0265) or (Mesci_0121 and Mesci_0667) or (Mesci_4934 and Mesci_0258 and Mesci_0099 and Mesci_5709 and Mesci_1642 and Mesci_5254) | -
Dipeptide transport via ABC system (ala-thr) | H2O [cytosol] + ATP [cytosol] + ala-L-Thr-L [extracellular space] => ADP [cytosol] + Phosphate [cytosol] + H+ [cytosol] + ala-L-Thr-L [cytosol] | several | 3.A.1.5.- | (Mesci_1637 and Mesci_5705 and Mesci_5258 and Mesci_0264 and Mesci_3943) or (Mesci_1640 and Mesci_0266) or (Mesci_5257 and Mesci_5706 and Mesci_1639 and Mesci_1638 and Mesci_3944 and Mesci_0265) or (Mesci_0121 and Mesci_0667) or (Mesci_4934 and Mesci_0258 and Mesci_0099 and Mesci_5709 and Mesci_1642 and Mesci_5254) | -
phosphate ABC transporter permease protein | PPi [cytosol] + H+ [cytosol] => PPi [extracellular space] + H+ [extracellular space] | several | - | Mesci_0136 or Mesci_1458 | -
Dipeptide transport via ABC system (ala-glu) | H2O [cytosol] + ATP [cytosol] + ala-L-glu-L [extracellular space] => ADP [cytosol] + Phosphate [cytosol] + H+ [cytosol] + ala-L-glu-L [cytosol] | several | 3.A.1.5.- | (Mesci_1637 and Mesci_5705 and Mesci_5258 and Mesci_0264 and Mesci_3943) or (Mesci_1640 and Mesci_0266) or (Mesci_5257 and Mesci_5706 and Mesci_1639 and Mesci_1638 and Mesci_3944 and Mesci_0265) or (Mesci_0121 and Mesci_0667) or (Mesci_4934 and Mesci_0258 and Mesci_0099 and Mesci_5709 and Mesci_1642 and Mesci_5254) | -
salicin transport via PEP:Pyr PTS | Phosphoenolpyruvate [cytosol] + Salicin [extracellular space] <=> Pyruvate [cytosol] + Salicin-6P [cytosol] | several | - | Mesci_0215 and Mesci_1480 | -
oligopeptide-transporting ATPase | H2O [cytosol] + ATP [cytosol] + Cys-Gly [extracellular space] => ADP [cytosol] + Phosphate [cytosol] + H+ [cytosol] + Cys-Gly [cytosol] | several | 3.6.3.23, 3.A.1.5.- | (Mesci_1637 and Mesci_5705 and Mesci_5258 and Mesci_0264 and Mesci_3943) or (Mesci_1640 and Mesci_0266) or (Mesci_5257 and Mesci_5706 and Mesci_1639 and Mesci_1638 and Mesci_3944 and Mesci_0265) or (Mesci_0121 and Mesci_0667) or (Mesci_4934 and Mesci_0258 and Mesci_0099 and Mesci_5709 and Mesci_1642 and Mesci_5254) | -
Ammonia transport via diffusion | NH3 [extracellular space] <=> NH3 [cytosol] | several | - | Mesci_1031 | -
hexanesulfonate transport via ABC system | H2O [cytosol] + ATP [cytosol] + hexanesulfonate [extracellular space] => ADP [cytosol] + Phosphate [cytosol] + H+ [cytosol] + hexanesulfonate [cytosol] | several | - | Mesci_0851 and Mesci_3007 and Mesci_0850 | -
oligopeptide-transporting ATPase | H2O [cytosol] + ATP [cytosol] + Gly-Met [extracellular space] => ADP [cytosol] + Phosphate [cytosol] + H+ [cytosol] + Gly-Met [cytosol] | several | 3.6.3.23, 3.A.1.5.- | (Mesci_1637 and Mesci_5705 and Mesci_5258 and Mesci_0264 and Mesci_3943) or (Mesci_1640 and Mesci_0266) or (Mesci_5257 and Mesci_5706 and Mesci_1639 and Mesci_1638 and Mesci_3944 and Mesci_0265) or (Mesci_0121 and Mesci_0667) or (Mesci_4934 and Mesci_0258 and Mesci_0099 and Mesci_5709 and Mesci_1642 and Mesci_5254) | -
cytochrome oxidase bo3 (ubiquinol-8: 2.5 protons) | 0.5 O2 [cytosol] + 2.5 H+ [cytosol] + Ubiquinol-8 [cytosol] => H2O [cytosol] + 2.5 H+ [extracellular space] + Ubiquinone-8 [cytosol] | several | - | (Mesci_6327 and Mesci_3720) or (Mesci_6325 and Mesci_3718) or (Mesci_3717 and Mesci_6324) or (Mesci_3719 and Mesci_6326) or (Mesci_0819 and Mesci_0820) or Mesci_1015 or (Mesci_2146 and Mesci_2145) | -
oligopeptide-transporting ATPase | H2O [cytosol] + ATP [cytosol] + ala-L-asp-L [extracellular space] => ADP [cytosol] + Phosphate [cytosol] + H+ [cytosol] + ala-L-asp-L [cytosol] | several | 3.6.3.23, 3.A.1.5.- | (Mesci_1637 and Mesci_5705 and Mesci_5258 and Mesci_0264 and Mesci_3943) or (Mesci_1640 and Mesci_0266) or (Mesci_5257 and Mesci_5706 and Mesci_1639 and Mesci_1638 and Mesci_3944 and Mesci_0265) or (Mesci_0121 and Mesci_0667) or (Mesci_4934 and Mesci_0258 and Mesci_0099 and Mesci_5709 and Mesci_1642 and Mesci_5254) | -
Gly-Phe ABC transporters | H2O [cytosol] + ATP [cytosol] + Gly-Phe [extracellular space] => ADP [cytosol] + Phosphate [cytosol] + H+ [cytosol] + Gly-Phe [cytosol] | several | 3.A.1.5.- | (Mesci_1637 and Mesci_5705 and Mesci_5258 and Mesci_0264 and Mesci_3943) or (Mesci_1640 and Mesci_0266) or (Mesci_5257 and Mesci_5706 and Mesci_1639 and Mesci_1638 and Mesci_3944 and Mesci_0265) or (Mesci_0121 and Mesci_0667) or (Mesci_4934 and Mesci_0258 and Mesci_0099 and Mesci_5709 and Mesci_1642 and Mesci_5254) | -
ferrichrome transport via ABC system | H2O [cytosol] + ATP [cytosol] + Ferrichrome [extracellular space] => ADP [cytosol] + Phosphate [cytosol] + H+ [cytosol] + Ferrichrome [cytosol] | several | - | Mesci_1106 and Mesci_5936 and Mesci_5937 and Mesci_1108 and Mesci_3045 and Mesci_1105 | -
Gly-Cys ABC transporters | H2O [cytosol] + ATP [cytosol] + Gly-Cys [extracellular space] => ADP [cytosol] + Phosphate [cytosol] + H+ [cytosol] + Gly-Cys [cytosol] | several | 3.A.1.5.- | (Mesci_1637 and Mesci_5705 and Mesci_5258 and Mesci_0264 and Mesci_3943) or (Mesci_1640 and Mesci_0266) or (Mesci_5257 and Mesci_5706 and Mesci_1638 and Mesci_1639 and Mesci_3944 and Mesci_0265) or (Mesci_0121 and Mesci_0667) or (Mesci_4934 and Mesci_0258 and Mesci_0099 and Mesci_5709 and Mesci_1642 and Mesci_5254) | -
oligopeptide-transporting ATPase | H2O [cytosol] + ATP [cytosol] + Gly-Gln [extracellular space] => ADP [cytosol] + Phosphate [cytosol] + H+ [cytosol] + Gly-Gln [cytosol] | several | 3.6.3.23, 3.A.1.5.- | (Mesci_1637 and Mesci_5705 and Mesci_5258 and Mesci_0264 and Mesci_3943) or (Mesci_1640 and Mesci_0266) or (Mesci_5257 and Mesci_5706 and Mesci_1638 and Mesci_1639 and Mesci_3944 and Mesci_0265) or (Mesci_0121 and Mesci_0667) or (Mesci_4934 and Mesci_0258 and Mesci_0099 and Mesci_5709 and Mesci_1642 and Mesci_5254) | -
allantoin transport in via proton symport | H+ [extracellular space] + Allantoin [extracellular space] <=> H+ [cytosol] + Allantoin [cytosol] | several | - | Mesci_3951 | -
cytosine transport in via proton symport | H+ [extracellular space] + Cytosine [extracellular space] <=> H+ [cytosol] + Cytosine [cytosol] | several | - | Mesci_3951 | -
Thiamine transporter | H+ [extracellular space] + Thiamin [extracellular space] <=> H+ [cytosol] + Thiamin [cytosol] | several | - | Mesci_3951 | -
monosaccharide-transporting ATPase | H2O [cytosol] + ATP [cytosol] + Thyminose [extracellular space] => ADP [cytosol] + Phosphate [cytosol] + H+ [cytosol] + Thyminose [cytosol] | several | 3.6.3.17 | Mesci_2656 and Mesci_2759 and Mesci_1069 and Mesci_2688 and Mesci_3055 and Mesci_2758 and Mesci_6333 and Mesci_2435 and Mesci_1627 and Mesci_6332 and Mesci_6331 and Mesci_5302 and Mesci_0305 and Mesci_0295 and Mesci_1359 and Mesci_5310 and Mesci_5271 and Mesci_0588 and Mesci_1070 and Mesci_5301 and Mesci_0294 and Mesci_5307 and Mesci_6330 and Mesci_2757 and Mesci_1626 and Mesci_2434 and Mesci_0589 and Mesci_1358 | -
Arsenate transporter | Arsenate [cytosol] => Arsenate [extracellular space] | several | - | Mesci_4667 | -
Inorganic phosphate transporter | Phosphate [cytosol] + H+ [cytosol] => Phosphate [extracellular space] + H+ [extracellular space] | several | 2.A.20.-.- | Mesci_0136 or Mesci_1458 | -
ZN2t4 | Zn2+ [cytosol] + H+ [extracellular space] + K+ [extracellular space] <=> Zn2+ [extracellular space] + H+ [cytosol] + K+ [cytosol] | several | - | Mesci_2726 and Mesci_1906 | -
Gly-Try ABC transporters | H2O [cytosol] + ATP [cytosol] + Gly-Tyr [extracellular space] => ADP [cytosol] + Phosphate [cytosol] + H+ [cytosol] + Gly-Tyr [cytosol] | several | 3.A.1.5.- | (Mesci_1637 and Mesci_5705 and Mesci_5258 and Mesci_0264 and Mesci_3943) or (Mesci_1640 and Mesci_0266) or (Mesci_5257 and Mesci_5706 and Mesci_1639 and Mesci_1638 and Mesci_3944 and Mesci_0265) or (Mesci_0121 and Mesci_0667) or (Mesci_4934 and Mesci_0258 and Mesci_0099 and Mesci_5709 and Mesci_1642 and Mesci_5254) | -
Proton sodium antiport | H+ [cytosol] + Na+ [extracellular space] <=> H+ [extracellular space] + Na+ [cytosol] | several | - | Mesci_0199 or (Mesci_6345 and Mesci_1395 and Mesci_1846 and Mesci_4482) or (Mesci_6345 and Mesci_1395 and Mesci_1846 and Mesci_4482) | -
cobalt transport in/out via permease (no H+) | Co2+ [cytosol] <=> Co2+ [extracellular space] | several | - | Mesci_5989 and Mesci_2153 and Mesci_0017 and Mesci_4789 | -
L-methionine S-oxide transport via ABC system | H2O [cytosol] + ATP [cytosol] + L-Methionine S-oxide [extracellular space] => ADP [cytosol] + Phosphate [cytosol] + H+ [cytosol] + L-Methionine S-oxide [cytosol] | several | - | Mesci_0693 and Mesci_0691 | -
chlorideion transport out via diffusion | Cl- [cytosol] <=> Cl- [extracellular space] | several | - | Mesci_1930 and Mesci_3206 and Mesci_0955 | -
oligopeptide-transporting ATPase | H2O [cytosol] + ATP [cytosol] + Ala-Leu [extracellular space] => ADP [cytosol] + Phosphate [cytosol] + H+ [cytosol] + Ala-Leu [cytosol] | several | 3.6.3.23, 3.A.1.5.- | (Mesci_1637 and Mesci_5705 and Mesci_5258 and Mesci_0264 and Mesci_3943) or (Mesci_1640 and Mesci_0266) or (Mesci_5257 and Mesci_5706 and Mesci_1639 and Mesci_1638 and Mesci_3944 and Mesci_0265) or (Mesci_0121 and Mesci_0667) or (Mesci_4934 and Mesci_0258 and Mesci_0099 and Mesci_5709 and Mesci_1642 and Mesci_5254) | -
nitrate-transporting ATPase | H2O [cytosol] + ATP [cytosol] + Nitrate [extracellular space] => ADP [cytosol] + Phosphate [cytosol] + H+ [cytosol] + Nitrate [cytosol] | several | 3.6.3.26, 7.3.2.e | Mesci_4690 | -
cadminum transport out via antiport | H+ [extracellular space] + K+ [extracellular space] + Cd2+ [cytosol] <=> H+ [cytosol] + K+ [cytosol] + Cd2+ [extracellular space] | several | - | Mesci_2726 and Mesci_1906 | -
cysteate transport via ABC system | H2O [cytosol] + ATP [cytosol] + L-Cysteate [extracellular space] => ADP [cytosol] + Phosphate [cytosol] + H+ [cytosol] + L-Cysteate [cytosol] | several | - | Mesci_0851 and Mesci_3007 and Mesci_0850 | -
oligopeptide-transporting ATPase | H2O [cytosol] + ATP [cytosol] + gly-asp-L [extracellular space] => ADP [cytosol] + Phosphate [cytosol] + H+ [cytosol] + gly-asp-L [cytosol] | several | 3.6.3.23 | (Mesci_1637 and Mesci_5705 and Mesci_5258 and Mesci_0264 and Mesci_3943) or (Mesci_1640 and Mesci_0266) or (Mesci_5257 and Mesci_5706 and Mesci_1639 and Mesci_1638 and Mesci_3944 and Mesci_0265) or (Mesci_0121 and Mesci_0667) or (Mesci_4934 and Mesci_0258 and Mesci_0099 and Mesci_5709 and Mesci_1642 and Mesci_5254) | -
MOPS transport via ABC system | H2O [cytosol] + ATP [cytosol] + MOPS [extracellular space] => ADP [cytosol] + Phosphate [cytosol] + H+ [cytosol] + MOPS [cytosol] | several | - | Mesci_0850 and Mesci_3007 and Mesci_0851 | -
Dipeptide transport via ABC system (gly-pro-L) | H2O [cytosol] + ATP [cytosol] + gly-pro-L [extracellular space] => ADP [cytosol] + Phosphate [cytosol] + H+ [cytosol] + gly-pro-L [cytosol] | several | 3.A.1.5.- | (Mesci_1637 and Mesci_5705 and Mesci_5258 and Mesci_0264 and Mesci_3943) or (Mesci_1640 and Mesci_0266) or (Mesci_5257 and Mesci_5706 and Mesci_1639 and Mesci_1638 and Mesci_3944 and Mesci_0265) or (Mesci_0121 and Mesci_0667) or (Mesci_4934 and Mesci_0258 and Mesci_0099 and Mesci_5709 and Mesci_1642 and Mesci_5254) | -
sulfate transport in via proton symport | Sulfate [extracellular space] + H+ [extracellular space] <=> Sulfate [cytosol] + H+ [cytosol] | several | 2.A.53.-.- | Mesci_0806 | -
cytochrome-c oxidase (H+/e- = 2) | 0.5 O2 [cytosol] + 6 H+ [cytosol] + 2 Cytochrome c2+ [cytosol] <=> H2O [cytosol] + 4 H+ [extracellular space] + 2 Cytochrome c3+ [cytosol] | several | 1.9.3.1 | Mesci_5473 and Mesci_6093 and Mesci_5026 and Mesci_5025 and Mesci_6198 and Mesci_6199 and Mesci_6197 and Mesci_5474 and Mesci_5021 and Mesci_0333 and Mesci_5472 and Mesci_6200 | -
D-ribose transport out via ABC system | H2O [cytosol] + ATP [cytosol] + D-Ribose [cytosol] => ADP [cytosol] + Phosphate [cytosol] + H+ [cytosol] + D-Ribose [extracellular space] | several | 3.A.1.2.- | Mesci_2656 and Mesci_2759 and Mesci_1069 and Mesci_2688 and Mesci_3055 and Mesci_2758 and Mesci_6333 and Mesci_2435 and Mesci_1627 and Mesci_6332 and Mesci_6331 and Mesci_5302 and Mesci_0305 and Mesci_0295 and Mesci_1359 and Mesci_5310 and Mesci_5271 and Mesci_0588 and Mesci_1070 and Mesci_5301 and Mesci_0294 and Mesci_5307 and Mesci_6330 and Mesci_2757 and Mesci_1626 and Mesci_2434 and Mesci_0589 and Mesci_1358 | -
Gly-Leu ABC transporters | H2O [cytosol] + ATP [cytosol] + Gly-Leu [extracellular space] => ADP [cytosol] + Phosphate [cytosol] + H+ [cytosol] + Gly-Leu [cytosol] | several | 3.A.1.5.- | (Mesci_1637 and Mesci_5705 and Mesci_5258 and Mesci_0264 and Mesci_3943) or (Mesci_1640 and Mesci_0266) or (Mesci_5257 and Mesci_5706 and Mesci_1639 and Mesci_1638 and Mesci_3944 and Mesci_0265) or (Mesci_0121 and Mesci_0667) or (Mesci_4934 and Mesci_0258 and Mesci_0099 and Mesci_5709 and Mesci_1642 and Mesci_5254) | -
Biotin ABC transporter | H2O [cytosol] + ATP [cytosol] + BIOT [extracellular space] => ADP [cytosol] + Phosphate [cytosol] + H+ [cytosol] + BIOT [cytosol] | several | - | Mesci_5075 and Mesci_4982 | -
O2 transport via diffusion | O2 [extracellular space] <=> O2 [cytosol] | several | - | - | -
Dipeptide transport via ABC system (gly-glu) | H2O [cytosol] + ATP [cytosol] + gly-glu-L [extracellular space] => ADP [cytosol] + Phosphate [cytosol] + H+ [cytosol] + gly-glu-L [cytosol] | several | - | (Mesci_1637 and Mesci_5705 and Mesci_5258 and Mesci_0264 and Mesci_3943) or (Mesci_1640 and Mesci_0266) or (Mesci_5257 and Mesci_5706 and Mesci_1639 and Mesci_1638 and Mesci_3944 and Mesci_0265) or (Mesci_0121 and Mesci_0667) or (Mesci_4934 and Mesci_0258 and Mesci_0099 and Mesci_5709 and Mesci_1642 and Mesci_5254) | -
oligopeptide-transporting ATPase | H2O [cytosol] + ATP [cytosol] + Ala-Gln [extracellular space] => ADP [cytosol] + Phosphate [cytosol] + H+ [cytosol] + Ala-Gln [cytosol] | several | 3.6.3.23, 3.A.1.5.- | (Mesci_1637 and Mesci_5705 and Mesci_5258 and Mesci_0264 and Mesci_3943) or (Mesci_1640 and Mesci_0266) or (Mesci_5257 and Mesci_5706 and Mesci_1639 and Mesci_1638 and Mesci_3944 and Mesci_0265) or (Mesci_0121 and Mesci_0667) or (Mesci_4934 and Mesci_0258 and Mesci_0099 and Mesci_5709 and Mesci_1642 and Mesci_5254) | -
Uracil permease | H+ [extracellular space] + Uracil [extracellular space] <=> H+ [cytosol] + Uracil [cytosol] | several | 2.A.40.-.- | Mesci_3951 | -
Dipeptide transport via ABC system (met-ala) | H2O [cytosol] + ATP [cytosol] + met-L-ala-L [extracellular space] => ADP [cytosol] + Phosphate [cytosol] + H+ [cytosol] + met-L-ala-L [cytosol] | several | 3.A.1.5.- | (Mesci_1637 and Mesci_5705 and Mesci_5258 and Mesci_0264 and Mesci_3943) or (Mesci_1640 and Mesci_0266) or (Mesci_5257 and Mesci_5706 and Mesci_1639 and Mesci_1638 and Mesci_3944 and Mesci_0265) or (Mesci_0121 and Mesci_0667) or (Mesci_4934 and Mesci_0258 and Mesci_0099 and Mesci_5709 and Mesci_1642 and Mesci_5254) | -
Dipeptide transport via ABC system (gly-asn) | H2O [cytosol] + ATP [cytosol] + gly-asn-L [extracellular space] => ADP [cytosol] + Phosphate [cytosol] + H+ [cytosol] + gly-asn-L [cytosol] | several | 3.A.1.5.- | (Mesci_1637 and Mesci_5705 and Mesci_5258 and Mesci_0264 and Mesci_3943) or (Mesci_1640 and Mesci_0266) or (Mesci_5257 and Mesci_5706 and Mesci_1639 and Mesci_1638 and Mesci_3944 and Mesci_0265) or (Mesci_0121 and Mesci_0667) or (Mesci_4934 and Mesci_0258 and Mesci_0099 and Mesci_5709 and Mesci_1642 and Mesci_5254) | -
oligopeptide-transporting ATPase | H2O [cytosol] + ATP [cytosol] + Ala-His [extracellular space] => ADP [cytosol] + Phosphate [cytosol] + H+ [cytosol] + Ala-His [cytosol] | several | 3.6.3.23, 3.A.1.5.- | (Mesci_1637 and Mesci_5705 and Mesci_5258 and Mesci_0264 and Mesci_3943) or (Mesci_1640 and Mesci_0266) or (Mesci_5257 and Mesci_5706 and Mesci_1639 and Mesci_1638 and Mesci_3944 and Mesci_0265) or (Mesci_0121 and Mesci_0667) or (Mesci_4934 and Mesci_0258 and Mesci_0099 and Mesci_5709 and Mesci_1642 and Mesci_5254) | -
CO2 transporter via diffusion | CO2 [extracellular space] <=> CO2 [cytosol] | several | - | - | -
transport of 4-hydroxybenzyl alcohol [extraorganism-cytosol](passive) | 4-Hydroxy-benzylalcohol [cytosol] => 4-Hydroxy-benzylalcohol [extracellular space] | several | - | - | -
Copper transport via ABC system | H2O [cytosol] + ATP [cytosol] + Cu2+ [extracellular space] => ADP [cytosol] + Phosphate [cytosol] + Cu2+ [cytosol] + H+ [cytosol] | several | - | Mesci_2311 and Mesci_5504 and Mesci_6043 and Mesci_0186 and Mesci_4731 | -
Copper-transporting ATPase | H2O [cytosol] + ATP [cytosol] + Cu2+ [cytosol] => ADP [cytosol] + Phosphate [cytosol] + Cu2+ [extracellular space] + H+ [cytosol] | several | 3.6.3.-, 3.6.3.4, 3.A.3.-.- | Mesci_2311 and Mesci_5504 and Mesci_6043 and Mesci_0186 and Mesci_4731 | -
Mg2+-importing ATPase | H2O [cytosol] + ATP [cytosol] + Mg [extracellular space] => ADP [cytosol] + Phosphate [cytosol] + H+ [cytosol] + Mg [cytosol] | several | 3.6.3.2, 7.2.2.m | - | -
magnesium transport in/out via permease (no H+) | Mg [cytosol] <=> Mg [extracellular space] | several | 1.A.35.-.- | Mesci_5989 and Mesci_2153 and Mesci_0017 and Mesci_4789 | -